One subsystem of Path2Models BMID000000140948, a genome-scale metabolic model of Bifidobacterium longum (strain DJO10A): 9 reactions and 8 genes.
The model assigns no subsystems; reactions are grouped by the KEGG pathway of their KEGG reaction, so a group may be only a fragment of its pathway. Arrows are two-way because the pipeline did not curate directions.

- D-fructofuranose 1,6-bisphosphate(4-) <=> D-glyceraldehyde 3-phosphate + glycerone phosphate in the intracellular. D-fructose-1,6-bisphosphate D-glyceraldehyde-3-phosphate-lyase (glycerone-phosphate-forming) (EC 4.1.2.13), encoded by BLD_1348 or MetaCyc_GJB4_1392_MONOMER.
- glycerone phosphate <=> D-glyceraldehyde 3-phosphate in the intracellular. D-glyceraldehyde-3-phosphate aldose-ketose-isomerase (EC 5.3.1.1), encoded by BLD_0433 or MetaCyc_GJB4_446_MONOMER.
- D-glyceraldehyde + glycerone phosphate <=> D-fructofuranose 1-phosphate(2-) in the intracellular. D-Fructose 1-phosphate D-glyceraldehyde-3-phosphate-lyase (EC 4.1.2.13), encoded by BLD_1348 or MetaCyc_GJB4_1392_MONOMER.
- alpha-D-glucose <=> beta-D-fructofuranose in the intracellular. alpha-D-Glucose aldose-ketose-isomerase (EC 5.3.1.5), encoded by BLD_1871.
- H(+) + ADP + beta-D-fructofuranose 6-phosphate(2-) <=> beta-D-fructofuranose + ATP in the intracellular. ATP:D-fructose 6-phosphotransferase (EC 2.7.1.1, 2.7.1.4), encoded by BLD_0205.
- H(+) + NADPH + L-sorbose 1-phosphate <=> D-glucitol 6-phosphate + NADP(+) in the intracellular. R03234 (EC 1.1.1.-), encoded by BLD_1872.
- L-rhamnofuranose <=> L-rhamnopyranose in the intracellular. R02438, no gene assigned.
- H(+) + D-fructofuranose 1,6-bisphosphate(4-) + ADP <=> ATP + beta-D-fructofuranose 6-phosphate(2-) in the intracellular. ATP:D-fructose-6-phosphate 1-phosphotransferase (EC 2.7.1.11), no gene assigned.
- H2O + D-fructofuranose 1,6-bisphosphate(4-) <=> beta-D-fructofuranose 6-phosphate(2-) + phosphate in the intracellular. D-Fructose-1,6-bisphosphate 1-phosphohydrolase (EC 3.1.3.11), encoded by MetaCyc_GJB4_2043_MONOMER.

Subsystem: Fructose and mannose metabolism